One subsystem of Generated by homology with MetaCyc database (JunGeng/Microbiota-D3), a genome-scale metabolic model of Eubacterium ventriosum ATCC 27560: 3 reactions and 2 genes.

1. dTDP kinase, EC 2.7.4.6
   ATP + dTDP -> ADP + dTTP  (system)
   Genes: WP_005362194.1

2. dCMP kinase, EC 2.7.4.25, 2.7.4.14, 2.7.4.13
   ATP + dCMP -> ADP + dCDP  (system)
   Genes: cmk

3. dCDP kinase, EC 2.7.4.6
   ATP + dCDP -> ADP + dCTP  (system)
   Genes: WP_005362194.1

Subsystem: pyrimidine deoxyribonucleotide phosphorylation